yeastGEM (demilappa/WorkshopTest1): One carbon pool by folate
Organism: an organism or community that the file does not name
12 reactions and 8 genes.
The model file names no subsystems; reactions are grouped by the subsystem or pathway that their identifiers have in BiGG, VMH, KEGG or MetaCyc, so a group may be only a fragment of its pathway.

- 5,10-methylenetetrahydrofolate + 2 H+ + NADPH => 5-methyltetrahydrofolate + NADP(+) in the cytoplasm. 5,10-methylenetetrahydrofolate reductase (NADPH) (EC 1.5.1.20), encoded by MET13 or MET12. PMID 21623372.
- 5,10-methylenetetrahydrofolate + NADP(+) <=> 5,10-methenyl-THF + NADPH in the cytoplasm. methylenetetrahydrofolate dehydrogenase (NADP) (EC 1.5.1.5, 3.5.4.9, 6.3.4.3), encoded by ADE3.
- 5,10-methenyl-THF + H2O <=> 10-formyl-THF + H+ in the cytoplasm. methenyltetrahydrofolate cyclohydrolase (EC 1.5.1.5, 3.5.4.9, 6.3.4.3), encoded by ADE3.
- ATP + formate + THF <=> 10-formyl-THF + ADP + phosphate in the cytoplasm. formate-tetrahydrofolate ligase (EC 1.5.1.5, 3.5.4.9, 6.3.4.3), encoded by ADE3. PMID 10871621, 1916088, 8852837.
- 5-formyltetrahydrofolic acid + ATP => 5,10-methenyl-THF + ADP + phosphate in the cytoplasm. 5-formethyltetrahydrofolate cyclo-ligase (EC 6.3.3.2), encoded by FAU1.
- dihydrofolic acid + H+ + NADPH => NADP(+) + THF in the cytoplasm. dihydrofolate reductase (EC 1.5.1.3), encoded by DFR1.
- dihydrofolic acid + H+ + NADPH => NADP(+) + THF in the mitochondrion. dihydrofolate reductase (EC 1.5.1.3), encoded by DFR1.
- 5,10-methylenetetrahydrofolate + NADP(+) <=> 5,10-methenyl-THF + NADPH in the mitochondrion. methylenetetrahydrofolate dehydrogenase (NADP) (EC 1.5.1.5, 3.5.4.9, 6.3.4.3), encoded by MIS1. PMID 10871621, 1916088, 8852837.
- 5,10-methenyl-THF + H2O <=> 10-formyl-THF + H+ in the mitochondrion. methenyltetrahydrifikate cyclohydrolase (EC 1.5.1.5, 3.5.4.9, 6.3.4.3), encoded by MIS1.
- ATP + formate + THF <=> 10-formyl-THF + ADP + phosphate in the mitochondrion. formate-tetrahydrofolate ligase (EC 1.5.1.5, 3.5.4.9, 6.3.4.3), encoded by MIS1. PMID 10871621, 1916088, 8852837.
- 10-formyl-THF + Met-tRNA(Met) => fMet-tRNA(fMet) + H+ + THF in the mitochondrion. methionyl-tRNA formyltransferase (EC 2.1.2.9), encoded by FMT1.
- 5,10-methylenetetrahydrofolate + NAD => 5,10-methenyl-THF + NADH in the cytoplasm. methylenetetrahydrofolate dehydrogenase (NAD) (EC 1.5.1.15), encoded by MTD1.

Genes: MET13, MET12, FAU1, DFR1, ADE3, MIS1, FMT1, MTD1